A KEGG organism pathway
Organism: Aliarcobacter thereius (Prokaryotes > Bacteria > Campylobacterota > Aliarcobacter)
Genes are placed on KEGG's reference pathway by orthology. The organism may not use every step.

## Reaction sequence 1
Step 1: D-Fructose 6-phosphate => D-Glucosamine 6-phosphate. L-Glutamine + D-Fructose 6-phosphate <=> L-Glutamate + D-Glucosamine 6-phosphate (R00768, EC 2.6.1.16). Catalysed by glutamine---fructose-6-phosphate transaminase (isomerizing): glmS (ATH_0429).
Step 2: D-Glucosamine 6-phosphate => alpha-D-Glucosamine 1-phosphate. alpha-D-Glucosamine 1-phosphate <=> D-Glucosamine 6-phosphate (R02060, EC 5.4.2.10). Catalysed by phosphoglucosamine mutase: glmM (ATH_0158).
Step 3: alpha-D-Glucosamine 1-phosphate => N-Acetyl-alpha-D-glucosamine 1-phosphate. Acetyl-CoA + alpha-D-Glucosamine 1-phosphate <=> CoA + N-Acetyl-alpha-D-glucosamine 1-phosphate (R05332, EC 2.3.1.157). Catalysed by bifunctional UDP-N-acetylglucosamine pyrophosphorylase / glucosamine-1-phosphate N-acetyltransferase: glmU (ATH_1849).
Step 4: N-Acetyl-alpha-D-glucosamine 1-phosphate => UDP-N-acetyl-alpha-D-glucosamine. UTP + N-Acetyl-alpha-D-glucosamine 1-phosphate <=> Diphosphate + UDP-N-acetyl-alpha-D-glucosamine (R00416, EC 2.7.7.23). Catalysed by bifunctional UDP-N-acetylglucosamine pyrophosphorylase / glucosamine-1-phosphate N-acetyltransferase: glmU.
Step 5: UDP-N-acetyl-alpha-D-glucosamine => UDP-N-acetyl-3-(1-carboxyvinyl)-D-glucosamine. Phosphoenolpyruvate + UDP-N-acetyl-alpha-D-glucosamine <=> UDP-N-acetyl-3-(1-carboxyvinyl)-D-glucosamine + Orthophosphate (R00660, EC 2.5.1.7). Catalysed by UDP-N-acetylglucosamine 1-carboxyvinyltransferase: murA (ATH_1180).
Step 6: UDP-N-acetyl-3-(1-carboxyvinyl)-D-glucosamine => UDP-N-acetylmuramate. UDP-N-acetylmuramate + NAD+ <=> UDP-N-acetyl-3-(1-carboxyvinyl)-D-glucosamine + NADH + H+ (R03191, EC 1.3.1.98). Catalysed by UDP-N-acetylmuramate dehydrogenase: murB (ATH_1875). Alternatively: UDP-N-acetylmuramate + NADP+ <=> UDP-N-acetyl-3-(1-carboxyvinyl)-D-glucosamine + NADPH + H+ (R03192, EC 1.3.1.98). Catalysed by UDP-N-acetylmuramate dehydrogenase: murB.

## Reaction sequence 2
Step 1: Sedoheptulose 7-phosphate <=> D-glycero-beta-D-manno-Heptose 7-phosphate (R05645, EC 5.3.1.28). Catalysed by D-sedoheptulose 7-phosphate isomerase: gmhA (ATH_1418).
Step 2: D-glycero-beta-D-manno-Heptose 7-phosphate => D-glycero-beta-D-manno-Heptose 1,7-bisphosphate. ATP + D-glycero-beta-D-manno-Heptose 7-phosphate <=> ADP + D-glycero-beta-D-manno-Heptose 1,7-bisphosphate (R05646, EC 2.7.1.167). Catalysed by D-beta-D-heptose 7-phosphate kinase / D-beta-D-heptose 1-phosphate adenosyltransferase: waaE (ATH_1417).
Step 3: D-glycero-beta-D-manno-Heptose 1,7-bisphosphate => D-glycero-beta-D-manno-Heptose 1-phosphate. D-glycero-beta-D-manno-Heptose 1,7-bisphosphate + H2O <=> D-glycero-beta-D-manno-Heptose 1-phosphate + Orthophosphate (R05647, EC 3.1.3.82). Catalysed by D-glycero-D-manno-heptose 1,7-bisphosphate phosphatase: gmhB (ATH_1415).
Step 4: D-glycero-beta-D-manno-Heptose 1-phosphate => ADP-D-glycero-beta-D-manno-heptose. ATP + D-glycero-beta-D-manno-Heptose 1-phosphate <=> Diphosphate + ADP-D-glycero-beta-D-manno-heptose (R05644, EC 2.7.7.70). Catalysed by D-beta-D-heptose 7-phosphate kinase / D-beta-D-heptose 1-phosphate adenosyltransferase: waaE.
Step 5: ADP-D-glycero-beta-D-manno-heptose <=> ADP-L-glycero-beta-D-manno-heptose (R05176, EC 5.1.3.20). Catalysed by ADP-L-glycero-D-manno-heptose 6-epimerase: waaD (ATH_1416).

## Reaction sequence 3
Step 1: D-Ribulose 5-phosphate => D-Arabinose 5-phosphate. D-Arabinose 5-phosphate <=> D-Ribulose 5-phosphate (R01530, EC 5.3.1.13). Catalysed by arabinose-5-phosphate isomerase: kpsF (ATH_0047).
Step 2: D-Arabinose 5-phosphate => 3-Deoxy-D-manno-octulosonate 8-phosphate. 3-Deoxy-D-manno-octulosonate 8-phosphate + Orthophosphate <=> Phosphoenolpyruvate + D-Arabinose 5-phosphate + H2O (R03254, EC 2.5.1.55). Catalysed by 2-dehydro-3-deoxyphosphooctonate aldolase (KDO 8-P synthase): kdsA (ATH_1182).
Step 3: 3-Deoxy-D-manno-octulosonate 8-phosphate => 3-Deoxy-D-manno-octulosonate. 3-Deoxy-D-manno-octulosonate 8-phosphate + H2O <=> 3-Deoxy-D-manno-octulosonate + Orthophosphate (R03350, EC 3.1.3.45). Catalysed by 3-deoxy-D-manno-octulosonate 8-phosphate phosphatase (KDO 8-P phosphatase): kdsC (ATH_0598).
Step 4: 3-Deoxy-D-manno-octulosonate => CMP-3-deoxy-D-manno-octulosonate. CTP + 3-Deoxy-D-manno-octulosonate <=> Diphosphate + CMP-3-deoxy-D-manno-octulosonate (R03351, EC 2.7.7.38). Catalysed by 3-deoxy-manno-octulosonate cytidylyltransferase (CMP-KDO synthetase): kdsB (ATH_0573).

## Reaction sequence 4 (genes listed for only part of it)
Step 1: UDP-N-acetyl-alpha-D-glucosamine => UDP-2-acetamido-2,6-dideoxy-beta-L-arabino-hexos-4-ulose. UDP-N-acetyl-alpha-D-glucosamine <=> UDP-2-acetamido-2,6-dideoxy-beta-L-arabino-hexos-4-ulose + H2O (R09697, EC 4.2.1.115). Catalysed by UDP-N-acetylglucosamine 4,6-dehydratase: pseB (ATH_1864).
Step 2: UDP-2-acetamido-2,6-dideoxy-beta-L-arabino-hexos-4-ulose => UDP-4-amino-4,6-dideoxy-N-acetyl-beta-L-altrosamine. Reaction R09825. No gene is listed for this step.
Step 3: UDP-4-amino-4,6-dideoxy-N-acetyl-beta-L-altrosamine => UDP-2,4-bis(acetamido)-2,4,6-trideoxy-beta-L-altropyranose. UDP-4-amino-4,6-dideoxy-N-acetyl-beta-L-altrosamine + Acetyl-CoA <=> UDP-2,4-bis(acetamido)-2,4,6-trideoxy-beta-L-altropyranose + CoA (R09842, EC 2.3.1.202). Catalysed by UDP-4-amino-4,6-dideoxy-N-acetyl-beta-L-altrosamine N-acetyltransferase: pseH1 (ATH_1856), pseH2 (ATH_1860).
Step 4: UDP-2,4-bis(acetamido)-2,4,6-trideoxy-beta-L-altropyranose => 2,4-Bis(acetamido)-2,4,6-trideoxy-beta-L-altropyranose. UDP-2,4-bis(acetamido)-2,4,6-trideoxy-beta-L-altropyranose + H2O <=> 2,4-Bis(acetamido)-2,4,6-trideoxy-beta-L-altropyranose + UDP (R09834, EC 3.6.1.57). Catalysed by UDP-2,4-diacetamido-2,4,6-trideoxy-beta-L-altropyranose hydrolase: pseG (ATH_1861).
Step 5: 2,4-Bis(acetamido)-2,4,6-trideoxy-beta-L-altropyranose => Pseudaminic acid. 2,4-Bis(acetamido)-2,4,6-trideoxy-beta-L-altropyranose + Phosphoenolpyruvate + H2O <=> Pseudaminic acid + Orthophosphate (R09841, EC 2.5.1.97). Catalysed by pseudaminic acid synthase: pseI (ATH_1859).
Step 6: Pseudaminic acid => CMP-pseudaminic acid. Pseudaminic acid + CTP <=> CMP-pseudaminic acid + Diphosphate (R09843, EC 2.7.7.81). Catalysed by pseudaminic acid cytidylyltransferase: pseF (ATH_1862).

## Reaction sequence 5 (genes listed for only part of it)
Step 1: D-Glucose 1-phosphate => dTDP-glucose. Reaction R02328. No gene is listed for this step.
Step 2: dTDP-glucose => dTDP-4-oxo-6-deoxy-D-glucose. dTDP-glucose <=> dTDP-4-oxo-6-deoxy-D-glucose + H2O (R06513, EC 4.2.1.46). Catalysed by dTDP-glucose 4,6-dehydratase: ATH_1040.
Step 3: dTDP-4-oxo-6-deoxy-D-glucose <=> dTDP-4-dehydro-beta-L-rhamnose (R06514, EC 5.1.3.13). Catalysed by dTDP-4-dehydrorhamnose 3,5-epimerase: ATH_1043.
Step 4: dTDP-4-dehydro-beta-L-rhamnose => dTDP-L-rhamnose. dTDP-L-rhamnose + NADP+ <=> dTDP-4-dehydro-beta-L-rhamnose + NADPH + H+ (R02777, EC 1.1.1.133). Catalysed by dTDP-4-dehydrorhamnose reductase: ATH_1042.

## Reaction sequence 6 (genes listed for only part of it)
Step 1: alpha-D-Glucose => alpha-D-Glucose 6-phosphate. Reaction R01786 or R02189. No gene is listed for this step.
Step 2: alpha-D-Glucose 6-phosphate => D-Glucose 1-phosphate. D-Glucose 1-phosphate <=> alpha-D-Glucose 6-phosphate (R00959, EC 5.4.2.2). Catalysed by phosphomannomutase / phosphoglucomutase: ATH_1104.
Step 3: D-Glucose 1-phosphate => UDP-glucose. UTP + D-Glucose 1-phosphate <=> Diphosphate + UDP-glucose (R00289, EC 2.7.7.9). Catalysed by UTP--glucose-1-phosphate uridylyltransferase: galU (ATH_1105).

## Reaction sequence 7 (genes listed for only part of it)
Step 1: Sedoheptulose 7-phosphate <=> D-glycero-alpha-D-manno-Heptose 7-phosphate (R09769, EC 5.3.1.28). Catalysed by D-sedoheptulose 7-phosphate isomerase: gmhA.
Step 2: D-glycero-alpha-D-manno-Heptose 7-phosphate => D-glycero-alpha-D-manno-Heptose 1,7-bisphosphate. Reaction R09770. No gene is listed for this step.
Step 3: D-glycero-alpha-D-manno-Heptose 1,7-bisphosphate => D-glycero-alpha-D-manno-Heptose 1-phosphate. D-glycero-alpha-D-manno-Heptose 1,7-bisphosphate + H2O <=> D-glycero-alpha-D-manno-Heptose 1-phosphate + Orthophosphate (R09771, EC 3.1.3.83). Catalysed by D-glycero-D-manno-heptose 1,7-bisphosphate phosphatase: gmhB.
Step 4: D-glycero-alpha-D-manno-Heptose 1-phosphate => GDP-D-glycero-alpha-D-manno-heptose. Reaction R09772. No gene is listed for this step.

## Further reactions
  D-Mannose 6-phosphate <=> D-Mannose 1-phosphate (R01818, EC 5.4.2.8). Catalysed by phosphomannomutase / phosphoglucomutase: ATH_1104.
  UDP-glucose <=> UDP-alpha-D-galactose (R00291, EC 5.1.3.2). Catalysed by UDP-glucose 4-epimerase: ATH_1025.
  alpha-D-Glucose 6-phosphate <=> D-Fructose 6-phosphate (R13199, EC 5.3.1.9). Catalysed by glucose-6-phosphate isomerase: pgi (ATH_1106).

The pathway described above: Biosynthesis of nucleotide sugars - Aliarcobacter thereius
KEGG pathway athr01250
Class: Pathway map

## Modules complete in this genome
  CMP-KDO biosynthesis, ribulose-5P => CMP-KDO (M00063)
  ADP-LDmanHep biosynthesis, sedoheptulose-7P => ADP-LDmanHep (M00064)
  UDP-GlcNAc biosynthesis, prokaryotes, Fru-6P => UDP-GlcNAc (M00909)
  UDP-MurNAc biosynthesis, Fru-6P => UDP-MurNAc (M00995)
